1226325.0 (lanl/friendlyNets): Nicotinate and nicotinamide metabolism
Organism: Clostridium sp. KLE 1755
17 reactions and 20 genes.
The model file names no subsystems; reactions are grouped by the subsystem or pathway that their identifiers have in BiGG, VMH, KEGG or MetaCyc, so a group may be only a fragment of its pathway.

1. NAD+ phosphohydrolase, EC 3.6.1.22, 3.6.1.9
   H2O + NAD -> AMP + 2 H+ + Nicotinamide ribonucleotide  (cytosol)
   Genes: WP_268063111.1

2. Nicotinamide ribonucleotide phosphohydrolase, EC 3.1.3.5
   Nicotinamide ribonucleotide + H2O -> N-Ribosylnicotinamide + Phosphate  (cytosol)
   Genes: WP_268061790.1 or WP_268061500.1 or WP_268059544.1 or WP_268062445.1

3. N-Ribosylnicotinamide:orthophosphate ribosyltransferase, EC 2.4.2.1
   Phosphate + N-Ribosylnicotinamide <-> H+ + Nicotinamide + Ribose 1-phosphate  (cytosol)
   Genes: WP_268062486.1 or WP_268062744.1 or WP_268062744.1

4. nicotinamide-D-ribonucleotide:diphosphate phospho-alpha-D-ribosyltransferase, EC 2.4.2.12
   PPi + Nicotinamide ribonucleotide <-> Nicotinamide + PRPP  (cytosol)
   Genes: WP_268062574.1

5. Nicotinate-nucleotide:pyrophosphate phosphoribosyltransferase (carboxylating), EC 2.4.2.19
   H+ + PRPP + Quinolinate -> CO2 + PPi + Nicotinate ribonucleotide  (cytosol)
   Genes: WP_268059620.1

6. Nicotinate D-ribonucleotide phosphohydrolase, EC 3.1.3.5
   Nicotinate ribonucleotide + H2O -> Nicotinate D-ribonucleoside + Phosphate  (cytosol)
   Genes: WP_268061790.1 or WP_268061500.1 or WP_268059544.1 or WP_268062445.1

7. Nicotinate D-ribonucleoside:orthophosphate ribosyltransferase, EC 2.4.2.1
   Phosphate + Nicotinate D-ribonucleoside <-> H+ + Niacin + Ribose 1-phosphate  (cytosol)
   Genes: WP_268062486.1 or WP_268062744.1

8. nicotinic acid mononucleotide pyrophosphorylase, EC 2.4.2.11, 6.3.4.21
   H2O + ATP + PRPP + Niacin -> ADP + Phosphate + PPi + H+ + Nicotinate ribonucleotide  (cytosol)
   Genes: WP_268060052.1

9. Nicotinamide-D-ribonucleotide amidohydrolase, EC 3.5.1.42
   H2O + Nicotinamide ribonucleotide <-> NH3 + Nicotinate ribonucleotide  (cytosol)
   Genes: WP_268060546.1

10. ATP:nicotinamide-nucleotide adenylyltransferase, EC 2.7.7.1, 2.7.7.18
   ATP + Nicotinate ribonucleotide <-> Deamido-NAD + PPi  (cytosol)
   Genes: WP_268062162.1

11. deamido-NAD+:ammonia ligase (AMP-forming), EC 6.3.1.5, 6.3.5.1
   ATP + NH3 + Deamido-NAD -> NAD + PPi + AMP + 2 H+  (cytosol)
   Genes: WP_268062927.1 or WP_268062565.1 or WP_268062188.1 or WP_268062958.1

12. Nicotinate D-ribonucleotide:diphosphate phosphoribosyltransferase, EC 2.4.2.11
   PPi + Nicotinate ribonucleotide <-> PRPP + Niacin  (cytosol)
   Genes: WP_268060052.1

13. Nicotinamide amidohydrolase, EC 3.5.1.19, 3.5.1.4
   H2O + Nicotinamide -> Niacin + NH3  (cytosol)
   Genes: WP_268062564.1

14. ATP:nicotinamide-nucleotide adenylyltransferase, EC 2.7.7.1, 2.7.7.18
   ATP + Nicotinamide ribonucleotide -> NAD + PPi  (cytosol)
   Genes: WP_268062162.1

15. ATP:NAD+ 2'-phosphotransferase, EC 2.7.1.23
   ATP + NAD -> NADP + ADP + H+  (cytosol)
   Genes: WP_268062407.1

16. L-aspartate:oxygen oxidoreductase, EC 1.4.3.16
   O2 + L-Aspartate -> H2O2 + H+ + Iminoaspartate  (cytosol)
   Genes: WP_268059621.1

17. glycerone phosphate:iminosuccinate alkyltransferase (cyclizing), EC 2.5.1.72
   Glycerone-phosphate + Iminoaspartate -> Quinolinate + 2 H2O + Phosphate  (cytosol)
   Genes: WP_268059622.1

Genes: WP_268059622.1, WP_268061790.1, WP_268061500.1, WP_268059544.1, WP_268062445.1, WP_268060546.1, WP_268059620.1, WP_268062574.1, WP_268062564.1, WP_268062162.1, WP_268062486.1, WP_268062744.1, WP_268060052.1, WP_268063111.1, WP_268062407.1, WP_268059621.1, WP_268062927.1, WP_268062565.1, WP_268062188.1, WP_268062958.1